A KEGG organism pathway
Organism: Chloroflexus aurantiacus Y-400-fl (Prokaryotes > Bacteria > Chloroflexota > Chloroflexus)
Genes are placed on KEGG's reference pathway by orthology. The organism may not use every step.

Genes
- Chy400_0132: arsenite-activated ATPase ArsA [K01551; EC 7.3.2.7, 7.3.-.-]
- Chy400_0136: Arsenite-transporting ATPase [K01551; EC 7.3.2.7, 7.3.-.-]
- Chy400_0505: arsenite-activated ATPase ArsA [K01551; EC 7.3.2.7, 7.3.-.-]
- Chy400_3177: arsenite-activated ATPase ArsA [K01551; EC 7.3.2.7, 7.3.-.-]
- ffs (Chy400_R0035): signal recognition particle 4.5S RNA [K01983]
- Chy400_0565: preprotein translocase, SecA subunit [K03070; EC 7.4.2.8]
- Chy400_1403: signal peptidase I [K03100; EC 3.4.21.89]
- Chy400_0982: lipoprotein signal peptidase [K03101; EC 3.4.23.36]
- Chy400_0983: lipoprotein signal peptidase [K03101; EC 3.4.23.36]
- Chy400_2213: signal recognition particle protein [K03106; EC 3.6.5.4]
- Chy400_1868: signal recognition particle-docking protein FtsY [K03110]

This pathway is Protein export - Chloroflexus aurantiacus Y-400-fl.
KEGG pathway chl03060
Class: Genetic Information Processing > Folding, sorting and degradation
